Path2Models BMID000000140404: Aflatoxin biosynthesis
Organism: Rattus norvegicus
1 reaction and 2 genes.
The model assigns no subsystems; reactions are grouped by the KEGG pathway of their KEGG reaction, so a group may be only a fragment of its pathway. Arrows are two-way because the pipeline did not curate directions.

1. Acetyl-CoA:carbon-dioxide ligase (ADP-forming) (MNXR358_i), EC 6.4.1.2
   H(+) + malonyl-CoA(5-) + ADP + phosphate <=> acetyl-CoA(4-) + ATP + bicarbonate  (intracellular)
   Genes: Acacb or Acaca
   KEGG R00742

Genes: Acacb, Acaca